Generated by homology with MetaCyc database (JunGeng/Microbiota-D3): superpathway of fermentation (Chlamydomonas reinhardtii)
Organism: Edwardsiella tarda
4 reactions and 4 genes.

- NADH + H+ + pyruvate → (R)-lactate + NAD+ in the system. D-lactate dehydrogenase (EC 1.1.1.28), encoded by K8O98_RS10015 [WP_005285904.1].
- ethanol + NAD+ ⇌ acetaldehyde + NADH + H+ in the system. alcohol dehydrogenase;ethanol dehydrogenase;NAD-dependent alcohol dehydrogenase;ethanol:NAD+ oxidoreductase (EC 1.1.1.1), encoded by WP_005285165.1.
- acetaldehyde + coenzyme A + NAD+ ⇌ acetyl-CoA + NADH + H+ in the system. acetaldehyde dehydrogenase (acylating);acetaldehyde dehydrogenase (acetylating);acylating aldehyde dehydrogenase (EC 1.2.1.10), encoded by WP_005285165.1.
- acetate + ATP ⇌ acetyl phosphate + ADP in the system. acetate kinase (EC 2.7.2.1), encoded by purT [WP_005285755.1] or ackA [WP_005288281.1].

Genes: K8O98_RS10015, WP_005285165.1, purT, ackA